Cardiolipin Biosynthesis CL(8:0/14:0/15:0/15:0) (SMP0308883)

Organism: Mus musculus
Category: Metabolite Pathway / Metabolic

Description:
Cardiolipin (CL) is an important component of the inner mitochondrial membrane where it constitutes about 20% of the total lipid composition. It is essential for the optimal function of numerous enzymes that are involved in mitochondrial energy metabolism (Wikipedia). Cardiolipin biosynthesis occurs mainly in the mitochondria, but there also exists an alternative synthesis route for CDP-diacylglycerol that takes place in the endoplasmic reticulum. This second route may supplement this pathway. All membrane-localized enzymes are coloured dark green in the image. First, dihydroxyacetone phosphate (or glycerone phosphate) from glycolysis is used by the cytosolic enzyme glycerol-3-phosphate dehydrogenase [NAD(+)] to synthesize sn-glycerol 3-phosphate. Second, the mitochondrial outer membrane enzyme glycerol-3-phosphate acyltransferase esterifies an acyl-group to the sn-1 position of sn-glycerol 3-phosphate to form 1-acyl-sn-glycerol 3-phosphate (lysophosphatidic acid or LPA). Third, the enzyme 1-acyl-sn-glycerol-3-phosphate acyltransferase converts LPA into phosphatidic acid (PA or 1,2-diacyl-sn-glycerol 3-phosphate) by esterifying an acyl-group to the sn-2 position of the glycerol backbone. PA is then transferred to the inner mitochondrial membrane to continue cardiolipin synthesis. Fourth, magnesium-dependent phosphatidate cytidylyltransferase catalyzes the conversion of PA into CDP-diacylglycerol. Fifth, CDP-diacylglycerol--glycerol-3-phosphate 3-phosphatidyltransferase synthesizes phosphatidylglycerophosphate (PGP). Sixth, phosphatidylglycerophosphatase and protein-tyrosine phosphatase dephosphorylates PGP to form phosphatidylglycerol (PG). Last, cardiolipin synthase catalyzes the synthesis of cardiolipin by transferring a phosphatidyl group from a second CDP-diacylglycerol to PG. It requires a divalent metal cation cofactor.

References:
PMID 3027100, PMID 3755721, PMID 3015943, PMID 1721057, PMID 16682971, PMID 16141072